A KEGG organism pathway
Organism: Rhizobium etli CFN 42 (Prokaryotes > Bacteria > Alphaproteobacteria > Rhizobium)
Genes are placed on KEGG's reference pathway by orthology. The organism may not use every step.

Reaction sequence 1:
Step 1: beta-D-Glucose 6-phosphate => D-Glucono-1,5-lactone 6-phosphate. beta-D-Glucose 6-phosphate + NADP+ <=> D-Glucono-1,5-lactone 6-phosphate + NADPH + H+ (R02736, EC 1.1.1.363, 1.1.1.49). Catalysed by glucose-6-phosphate 1-dehydrogenase: zwf1 (RHE_CH00704), zwf2 (RHE_CH01185). Alternatively: beta-D-Glucose 6-phosphate + NAD+ <=> D-Glucono-1,5-lactone 6-phosphate + NADH + H+ (R10907, EC 1.1.1.363). Catalysed by glucose-6-phosphate 1-dehydrogenase: zwf1, zwf2.
Step 2: D-Glucono-1,5-lactone 6-phosphate => 6-Phospho-D-gluconate. D-Glucono-1,5-lactone 6-phosphate + H2O <=> 6-Phospho-D-gluconate (R02035, EC 3.1.1.31). Catalysed by 6-phosphogluconolactonase: pgl (RHE_CH00703).
Step 3: 6-Phospho-D-gluconate => D-Ribulose 5-phosphate. 6-Phospho-D-gluconate + NADP+ <=> D-Ribulose 5-phosphate + CO2 + NADPH + H+ (R01528, EC 1.1.1.44). Catalysed by 6-phosphogluconate dehydrogenase: gnd (RHE_CH02468), RHE_CH03488. Alternatively: 6-Phospho-D-gluconate + NAD+ <=> D-Ribulose 5-phosphate + CO2 + NADH + H+ (R10221, EC 1.1.1.343). Catalysed by 6-phosphogluconate dehydrogenase: gnd, RHE_CH03488.
Step 4: D-Ribulose 5-phosphate <=> D-Xylulose 5-phosphate (R01529, EC 5.1.3.1). Catalysed by ribulose-phosphate 3-epimerase: rpe (RHE_CH02270).
Step 5: From the product of step 3: D-Ribulose 5-phosphate <=> D-Ribose 5-phosphate. D-Ribose 5-phosphate <=> D-Ribulose 5-phosphate (R01056, EC 5.3.1.6). Catalysed by ribose 5-phosphate isomerase A: rpiA (RHE_CH02380).
Step 6: D-Ribose 5-phosphate + D-Xylulose 5-phosphate <=> Sedoheptulose 7-phosphate + D-Glyceraldehyde 3-phosphate. Sedoheptulose 7-phosphate + D-Glyceraldehyde 3-phosphate <=> D-Ribose 5-phosphate + D-Xylulose 5-phosphate (R01641, EC 2.2.1.1). Catalysed by transketolase: tktA (RHE_CH02397), tktB (RHE_CH02398), tkt (RHE_CH03495).
Step 7: Sedoheptulose 7-phosphate + D-Glyceraldehyde 3-phosphate <=> D-Erythrose 4-phosphate + D-Fructose 6-phosphate (R08575, EC 2.2.1.2). Catalysed by transaldolase: tal (RHE_CH03667).
Step 8: D-Erythrose 4-phosphate + D-Xylulose 5-phosphate <=> D-Fructose 6-phosphate + D-Glyceraldehyde 3-phosphate. D-Fructose 6-phosphate + D-Glyceraldehyde 3-phosphate <=> D-Erythrose 4-phosphate + D-Xylulose 5-phosphate (R01067, EC 2.2.1.1). Catalysed by transketolase: tktA, tktB, tkt.
Step 9: D-Fructose 6-phosphate <=> alpha-D-Glucose 6-phosphate. alpha-D-Glucose 6-phosphate <=> D-Fructose 6-phosphate (R13199, EC 5.3.1.9). Catalysed by glucose-6-phosphate isomerase: pgi (RHE_CH00477).
Step 10: alpha-D-Glucose 6-phosphate <=> beta-D-Glucose 6-phosphate (R02739, EC 5.3.1.9). Catalysed by glucose-6-phosphate isomerase: pgi.

Reaction sequence 2:
Step 1: Glycerone phosphate <=> D-Glyceraldehyde 3-phosphate. D-Glyceraldehyde 3-phosphate <=> Glycerone phosphate (R01015, EC 5.3.1.1). Catalysed by triosephosphate isomerase (TIM): tpiAch (RHE_CH02186).
Step 2: D-Glyceraldehyde 3-phosphate <=> 3-Phospho-D-glyceroyl phosphate. D-Glyceraldehyde 3-phosphate + Orthophosphate + NAD+ <=> 3-Phospho-D-glyceroyl phosphate + NADH + H+ (R01061, EC 1.2.1.12). Catalysed by glyceraldehyde 3-phosphate dehydrogenase (phosphorylating): gap (RHE_CH03496).
Step 3: 3-Phospho-D-glyceroyl phosphate <=> 3-Phospho-D-glycerate. ATP + 3-Phospho-D-glycerate <=> ADP + 3-Phospho-D-glyceroyl phosphate (R01512, EC 2.7.2.3). Catalysed by phosphoglycerate kinase: pgk (RHE_CH03499).
Step 4: 3-Phospho-D-glycerate <=> 2-Phospho-D-glycerate. 2-Phospho-D-glycerate <=> 3-Phospho-D-glycerate (R01518, EC 5.4.2.11). Catalysed by 2,3-bisphosphoglycerate-dependent phosphoglycerate mutase: gpmA (RHE_CH00169), RHE_CH02353, RHE_PD00127.
Step 5: 2-Phospho-D-glycerate <=> Phosphoenolpyruvate. 2-Phospho-D-glycerate <=> Phosphoenolpyruvate + H2O (R00658, EC 4.2.1.11). Catalysed by enolase 1/2/3: eno (RHE_CH01931).
Step 6: Phosphoenolpyruvate => Pyruvate. ATP + Pyruvate <=> ADP + Phosphoenolpyruvate (R00200, EC 2.7.1.40). Catalysed by pyruvate kinase: pykA (RHE_CH03542).

Reaction sequence 3:
Step 1: 2-Oxoglutarate + Enzyme N6-(lipoyl)lysine => [Dihydrolipoyllysine-residue succinyltransferase] S-succinyldihydrolipoyllysine. 2-Oxoglutarate + Thiamin diphosphate <=> 3-Carboxy-1-hydroxypropyl-ThPP + CO2 (R00621, EC 1.2.4.2). Catalysed by 2-oxoglutarate dehydrogenase E1 component: sucA (RHE_CH03888). Then: 3-Carboxy-1-hydroxypropyl-ThPP + Enzyme N6-(lipoyl)lysine <=> [Dihydrolipoyllysine-residue succinyltransferase] S-succinyldihydrolipoyllysine + Thiamin diphosphate (R03316, EC 1.2.4.2). Catalysed by 2-oxoglutarate dehydrogenase E1 component: sucA. Alternatively: 2-Oxoglutarate + Enzyme N6-(lipoyl)lysine <=> [Dihydrolipoyllysine-residue succinyltransferase] S-succinyldihydrolipoyllysine + CO2 (R01700, EC 1.2.4.2). Catalysed by 2-oxoglutarate dehydrogenase E1 component: sucA.
Step 2: [Dihydrolipoyllysine-residue succinyltransferase] S-succinyldihydrolipoyllysine => Succinyl-CoA + Enzyme N6-(dihydrolipoyl)lysine. Succinyl-CoA + Enzyme N6-(dihydrolipoyl)lysine <=> CoA + [Dihydrolipoyllysine-residue succinyltransferase] S-succinyldihydrolipoyllysine (R02570, EC 2.3.1.61). Catalysed by 2-oxoglutarate dehydrogenase E2 component (dihydrolipoamide succinyltransferase): sucB (RHE_CH03887).
Step 3: Enzyme N6-(dihydrolipoyl)lysine => Enzyme N6-(lipoyl)lysine. Enzyme N6-(dihydrolipoyl)lysine + NAD+ <=> Enzyme N6-(lipoyl)lysine + NADH + H+ (R07618, EC 1.8.1.4). Catalysed by dihydrolipoyl dehydrogenase: lpdAch1 (RHE_CH01938), lpdAch2 (RHE_CH03882), lpdAc (RHE_PC00073).
Step 4: Succinyl-CoA <=> Succinate. ATP + Succinate + CoA <=> ADP + Orthophosphate + Succinyl-CoA (R00405, EC 6.2.1.5). Catalysed by succinyl-CoA synthetase alpha subunit: sucD (RHE_CH03889); succinyl-CoA synthetase beta subunit: sucC (RHE_CH03890).
Step 5: Succinate <=> Fumarate. Quinone + Succinate <=> Hydroquinone + Fumarate (R02164, EC 1.3.5.1). Catalysed by succinate dehydrogenase flavoprotein subunit: sdhA (RHE_CH03895); succinate dehydrogenase iron-sulfur subunit: sdhB (RHE_CH03894); succinate dehydrogenase cytochrome b subunit: sdhC (RHE_CH03897); succinate dehydrogenase membrane anchor subunit: sdhD (RHE_CH03896).
Step 6: Fumarate <=> (S)-Malate. (S)-Malate <=> Fumarate + H2O (R01082, EC 4.2.1.2). Catalysed by fumarate hydratase, class I: fumB (RHE_CH02385); fumarate hydratase, class II: fumC (RHE_CH02383).
Step 7: (S)-Malate <=> Oxaloacetate. (S)-Malate + NAD+ <=> Oxaloacetate + NADH + H+ (R00342, EC 1.1.1.37). Catalysed by malate dehydrogenase: mdh (RHE_CH03891).

Reaction sequence 4:
Step 1: Acetyl-CoA + Oxaloacetate <=> Citrate. Citrate + CoA <=> Acetyl-CoA + H2O + Oxaloacetate (R00351, EC 2.3.3.1). Catalysed by citrate synthase: gltA (RHE_CH01926), cisZ (RHE_CH02182).
Step 2: Citrate => cis-Aconitate. Citrate <=> cis-Aconitate + H2O (R01325, EC 4.2.1.3). Catalysed by aconitate hydratase: acnA (RHE_CH03944).
Step 3: cis-Aconitate => Isocitrate. Isocitrate <=> cis-Aconitate + H2O (R01900, EC 4.2.1.3). Catalysed by aconitate hydratase: acnA.
Step 4: Isocitrate => Glyoxylate. Isocitrate <=> Succinate + Glyoxylate (R00479, EC 4.1.3.1). Catalysed by isocitrate/methylisocitrate lyase: aceA (RHE_CH00712).
Step 5: Acetyl-CoA + Glyoxylate <=> (S)-Malate. (S)-Malate + CoA <=> Acetyl-CoA + H2O + Glyoxylate (R00472, EC 2.3.3.9). Catalysed by malate synthase: glcB (RHE_CH00052).
Step 6: (S)-Malate <=> Oxaloacetate. Reaction R00342 (mdh), as in step 7 of reaction sequence 3.

Reaction sequence 5:
Step 1: beta-D-Glucose 6-phosphate => D-Glucono-1,5-lactone 6-phosphate. Reaction R02736 (zwf1, zwf2), as in step 1 of reaction sequence 1.
Step 2: D-Glucono-1,5-lactone 6-phosphate => 6-Phospho-D-gluconate. Reaction R02035 (pgl), as in step 2 of reaction sequence 1.
Step 3: 6-Phospho-D-gluconate => 2-Dehydro-3-deoxy-6-phospho-D-gluconate. 6-Phospho-D-gluconate <=> 2-Dehydro-3-deoxy-6-phospho-D-gluconate + H2O (R02036, EC 4.2.1.12). Catalysed by phosphogluconate dehydratase: edd (RHE_CH00702).
Step 4: 2-Dehydro-3-deoxy-6-phospho-D-gluconate <=> D-Glyceraldehyde 3-phosphate + Pyruvate (R05605, EC 4.1.2.14). Catalysed by 2-dehydro-3-deoxyphosphogluconate aldolase / (4S)-4-hydroxy-2-oxoglutarate aldolase: eda (RHE_CH03635).

Reaction sequence 6:
Step 1: Glycine + Lipoylprotein <=> [Protein]-S8-aminomethyldihydrolipoyllysine + CO2 (R03425, EC 1.4.4.2). Catalysed by glycine cleavage system P protein (glycine dehydrogenase): gcvP (RHE_CH02243).
Step 2: [Protein]-S8-aminomethyldihydrolipoyllysine + Tetrahydrofolate <=> Dihydrolipoylprotein + 5,10-Methylenetetrahydrofolate + Ammonia (R04125, EC 2.1.2.10). Catalysed by glycine cleavage system T protein (aminomethyltransferase): gcvT (RHE_CH02241), RHE_PE00406, RHE_PE00415.
Step 3: Dihydrolipoylprotein => Lipoylprotein. Dihydrolipoylprotein + NAD+ <=> Lipoylprotein + NADH + H+ (R03815, EC 1.8.1.4). Catalysed by dihydrolipoyl dehydrogenase: lpdAch1, lpdAch2, lpdAc.
Step 4: From the substrate of step 2: Glycine + Tetrahydrofolate => Ammonia + 5,10-Methylenetetrahydrofolate. Glycine + Tetrahydrofolate + NAD+ <=> 5,10-Methylenetetrahydrofolate + Ammonia + CO2 + NADH + H+ (R01221, EC 1.4.1.27). Catalysed by glycine cleavage system P protein (glycine dehydrogenase): gcvP; dihydrolipoyl dehydrogenase: lpdAch1, lpdAch2, lpdAc; glycine cleavage system T protein (aminomethyltransferase): gcvT, RHE_PE00406, RHE_PE00415; glycine cleavage system H protein: gcvH (RHE_CH02242).

Reaction sequence 7:
Step 1: 3-Phospho-D-glycerate => 3-Phosphonooxypyruvate. 3-Phospho-D-glycerate + NAD+ <=> 3-Phosphonooxypyruvate + NADH + H+ (R01513, EC 1.1.1.95). Catalysed by D-3-phosphoglycerate dehydrogenase / 2-oxoglutarate reductase: serA (RHE_CH03454), RHE_PF00379.
Step 2: 3-Phosphonooxypyruvate => O-Phospho-L-serine. O-Phospho-L-serine + 2-Oxoglutarate <=> 3-Phosphonooxypyruvate + L-Glutamate (R04173, EC 2.6.1.52). Catalysed by phosphoserine aminotransferase: serC (RHE_CH03455).
Step 3: O-Phospho-L-serine => L-Serine. O-Phospho-L-serine + H2O <=> L-Serine + Orthophosphate (R00582, EC 3.1.3.3). Catalysed by phosphoserine phosphatase: serB (RHE_CH02794).

Reaction sequence 8:
Step 1: Propanoyl-CoA => (S)-Methylmalonyl-CoA. ATP + Propanoyl-CoA + HCO3- <=> ADP + Orthophosphate + (S)-Methylmalonyl-CoA (R01859, EC 6.4.1.3). Catalysed by propionyl-CoA carboxylase alpha subunit: pccA (RHE_CH02226); propionyl-CoA carboxylase beta subunit: pccB (RHE_CH02232).
Step 2: (S)-Methylmalonyl-CoA => (R)-Methylmalonyl-CoA. (R)-Methylmalonyl-CoA <=> (S)-Methylmalonyl-CoA (R02765, EC 5.1.99.1). Catalysed by methylmalonyl-CoA/ethylmalonyl-CoA epimerase: RHE_CH01622.
Step 3: (R)-Methylmalonyl-CoA <=> Succinyl-CoA (R00833, EC 5.4.99.2). Catalysed by methylmalonyl-CoA mutase: bhbA (RHE_PB00157).

Reaction sequence 9:
Step 1: L-Serine => O-Acetyl-L-serine. L-Serine + Acetyl-CoA <=> O-Acetyl-L-serine + CoA (R00586, EC 2.3.1.30). Catalysed by serine O-acetyltransferase: cysE1 (RHE_CH01903), cysE2 (RHE_CH03627).
Step 2: O-Acetyl-L-serine + Hydrogen sulfide => L-Cysteine. O-Acetyl-L-serine + Hydrogen sulfide <=> L-Cysteine + Acetate (R00897, EC 2.5.1.47). Catalysed by cysteine synthase: cysK1 (RHE_CH00325), cysK2 (RHE_CH01775).

Reaction sequence 10:
Step 1: (S)-Malate <=> Pyruvate + CO2. (S)-Malate + NADP+ <=> Pyruvate + CO2 + NADPH + H+ (R00216, EC 1.1.1.40). Catalysed by malate dehydrogenase (oxaloacetate-decarboxylating)(NADP+): tme (RHE_CH00389), dme (RHE_CH02355).
Step 2: Pyruvate => Phosphoenolpyruvate. ATP + Pyruvate + Orthophosphate <=> AMP + Phosphoenolpyruvate + Diphosphate (R00206, EC 2.7.9.1). Catalysed by pyruvate, orthophosphate dikinase: ppdK (RHE_CH01003).

Reaction sequence 11 (genes listed for only part of it):
Step 1: CO2 + D-Ribulose 1,5-bisphosphate => 3-Phospho-D-glycerate. Reaction R00024. No gene is listed for this step.
Step 2: 3-Phospho-D-glycerate <=> 3-Phospho-D-glyceroyl phosphate. Reaction R01512 (pgk), as in step 3 of reaction sequence 2.
Step 3: 3-Phospho-D-glyceroyl phosphate <=> D-Glyceraldehyde 3-phosphate. Reaction R01061 (gap), as in step 2 of reaction sequence 2.
Step 4: D-Glyceraldehyde 3-phosphate <=> Glycerone phosphate. Reaction R01015 (tpiAch), as in step 1 of reaction sequence 2.
Step 5: D-Glyceraldehyde 3-phosphate + Glycerone phosphate <=> D-Fructose 1,6-bisphosphate. D-Fructose 1,6-bisphosphate <=> Glycerone phosphate + D-Glyceraldehyde 3-phosphate (R01068, EC 4.1.2.13). Catalysed by fructose-bisphosphate aldolase, class I: fbaB (RHE_CH03500).
Step 6: D-Fructose 1,6-bisphosphate => D-Fructose 6-phosphate. Reaction R00762. No gene is listed for this step.
Step 7: D-Fructose 6-phosphate + D-Glyceraldehyde 3-phosphate <=> D-Erythrose 4-phosphate + D-Xylulose 5-phosphate. Reaction R01067 (tktA, tktB, tkt), as in step 8 of reaction sequence 1.
Step 8: D-Erythrose 4-phosphate + Glycerone phosphate => Sedoheptulose 1,7-bisphosphate. Sedoheptulose 1,7-bisphosphate <=> Glycerone phosphate + D-Erythrose 4-phosphate (R01829, EC 4.1.2.13). Catalysed by fructose-bisphosphate aldolase, class I: fbaB.
Step 9: From the product of step 7: D-Erythrose 4-phosphate + D-Fructose 6-phosphate <=> Sedoheptulose 7-phosphate + D-Glyceraldehyde 3-phosphate. Reaction R08575 (tal), as in step 7 of reaction sequence 1.
Step 10: From the product of step 8: Sedoheptulose 1,7-bisphosphate => Sedoheptulose 7-phosphate. Reaction R01845. No gene is listed for this step.
Step 11: Sedoheptulose 7-phosphate + D-Glyceraldehyde 3-phosphate <=> D-Ribose 5-phosphate + D-Xylulose 5-phosphate. Reaction R01641 (tktA, tktB, tkt), as in step 6 of reaction sequence 1.
Step 12: D-Ribose 5-phosphate <=> D-Ribulose 5-phosphate. Reaction R01056 (rpiA), as in step 5 of reaction sequence 1.
Step 13: From the product of step 11: D-Xylulose 5-phosphate <=> D-Ribulose 5-phosphate. Reaction R01529 (rpe), as in step 4 of reaction sequence 1.
Step 14: D-Ribulose 5-phosphate => D-Ribulose 1,5-bisphosphate. Reaction R01523. No gene is listed for this step.

Further reactions:
Acetyl-CoA => Malonyl-CoA. ATP + Acetyl-CoA + HCO3- <=> ADP + Orthophosphate + Malonyl-CoA (R00742, EC 6.4.1.2). Catalysed by acetyl-CoA carboxylase, biotin carboxylase subunit: accCch (RHE_CH01869), accCc (RHE_PC00191); acetyl-CoA carboxylase carboxyl transferase subunit alpha: accA (RHE_CH03828); acetyl-CoA carboxylase carboxyl transferase subunit beta: accD (RHE_CH00023); acetyl-CoA carboxylase biotin carboxyl carrier protein: accBch (RHE_CH01870), accBc (RHE_PC00192).
3-Hydroxypropionyl-CoA => Propenoyl-CoA. 3-Hydroxypropionyl-CoA <=> Propenoyl-CoA + H2O (R03045, EC 4.2.1.17). Catalysed by 3-hydroxyacyl-CoA dehydrogenase / enoyl-CoA hydratase / 3-hydroxybutyryl-CoA epimerase: fadB2 (RHE_CH00559).
Crotonoyl-CoA <=> (S)-3-Hydroxybutanoyl-CoA. (S)-3-Hydroxybutanoyl-CoA <=> Crotonoyl-CoA + H2O (R03026, EC 4.2.1.150, 4.2.1.17). Catalysed by short-chain-enoyl-CoA hydratase: RHE_CH01721; 3-hydroxyacyl-CoA dehydrogenase / enoyl-CoA hydratase / 3-hydroxybutyryl-CoA epimerase: fadB2.
(S)-3-Hydroxybutanoyl-CoA <=> Acetoacetyl-CoA. (S)-3-Hydroxybutanoyl-CoA + NAD+ <=> Acetoacetyl-CoA + NADH + H+ (R01975, EC 1.1.1.35). Catalysed by 3-hydroxyacyl-CoA dehydrogenase / enoyl-CoA hydratase / 3-hydroxybutyryl-CoA epimerase: fadB2.
Acetoacetyl-CoA <=> Acetyl-CoA. 2 Acetyl-CoA <=> CoA + Acetoacetyl-CoA (R00238, EC 2.3.1.9). Catalysed by acetyl-CoA C-acetyltransferase: fadA (RHE_CH00558), phbAch (RHE_CH04018), RHE_PC00068, phbAf (RHE_PF00014).
Acetoacetyl-CoA <=> (R)-3-Hydroxybutanoyl-CoA. (R)-3-Hydroxybutanoyl-CoA + NADP+ <=> Acetoacetyl-CoA + NADPH + H+ (R01977, EC 1.1.1.36). Catalysed by acetoacetyl-CoA reductase: phbB (RHE_CH04019).
(2S)-Ethylmalonyl-CoA <=> (2R)-Ethylmalonyl-CoA (R09979, EC 5.1.99.1). Catalysed by methylmalonyl-CoA/ethylmalonyl-CoA epimerase: RHE_CH01622.
Pyruvate => Oxaloacetate. ATP + Pyruvate + HCO3- <=> ADP + Orthophosphate + Oxaloacetate (R00344, EC 6.4.1.1). Catalysed by pyruvate carboxylase: pyc (RHE_CH04002).
alpha-D-Glucose => alpha-D-Glucose 6-phosphate. ATP + alpha-D-Glucose <=> ADP + alpha-D-Glucose 6-phosphate (R01786, EC 2.7.1.2). Catalysed by glucokinase: glk (RHE_CH00172).
Glycine => L-Serine. 5,10-Methylenetetrahydrofolate + Glycine + H2O <=> Tetrahydrofolate + L-Serine (R00945, EC 2.1.2.1). Catalysed by glycine hydroxymethyltransferase: glyA (RHE_CH01508).
D-Glycerate => 2-Phospho-D-glycerate. D-Glycerate + ATP <=> 2-Phospho-D-glycerate + ADP (R08572, EC 2.7.1.165). Catalysed by glycerate 2-kinase: ttuD (RHE_CH01794).
Acetate <=> Acetyl phosphate. ATP + Acetate <=> ADP + Acetyl phosphate (R00315, EC 2.7.2.1). Catalysed by acetate kinase: ackA (RHE_CH03441).
Acetate => Acetyl-CoA. ATP + Acetate + CoA <=> AMP + Diphosphate + Acetyl-CoA (R00235, EC 6.2.1.1). Catalysed by acetyl-CoA synthetase: RHE_CH03773, acsA2 (RHE_CH04112).
Formate + Tetrahydrofolate => 10-Formyltetrahydrofolate. Tetrahydrofolate + Formate + ATP <=> ADP + Orthophosphate + 10-Formyltetrahydrofolate (R00943, EC 6.3.4.3). Catalysed by formate--tetrahydrofolate ligase: fhs (RHE_CH03078).
10-Formyltetrahydrofolate => 5,10-Methenyltetrahydrofolate. 5,10-Methenyltetrahydrofolate + H2O <=> 10-Formyltetrahydrofolate + H+ (R01655, EC 3.5.4.9). Catalysed by methylenetetrahydrofolate dehydrogenase (NADP+) / methenyltetrahydrofolate cyclohydrolase: folDch (RHE_CH00694), folDe (RHE_PE00416).
5,10-Methenyltetrahydrofolate => 5,10-Methylenetetrahydrofolate. 5,10-Methylenetetrahydrofolate + NADP+ <=> 5,10-Methenyltetrahydrofolate + NADPH (R01220, EC 1.5.1.5). Catalysed by methylenetetrahydrofolate dehydrogenase (NADP+) / methenyltetrahydrofolate cyclohydrolase: folDch, folDe.
5,10-Methylenetetrahydrofolate => 5-Methyltetrahydrofolate. 5-Methyltetrahydrofolate + NAD+ <=> 5,10-Methylenetetrahydrofolate + NADH + H+ (R07168, EC 1.5.1.54). Catalysed by methylenetetrahydrofolate reductase (NADH): metF (RHE_CH02871).
Propanoyl-CoA => Propenoyl-CoA. Electron-transferring flavoprotein + Propanoyl-CoA <=> Reduced electron-transferring flavoprotein + Propenoyl-CoA (R04432, EC 1.3.8.1). Catalysed by butyryl-CoA dehydrogenase: RHE_PC00069.
3-Oxopropanoate => Acetyl-CoA. 3-Oxopropanoate + CoA + NAD+ <=> Acetyl-CoA + CO2 + NADH + H+ (R00705, EC 1.2.1.18, 1.2.1.27). Catalysed by malonate-semialdehyde dehydrogenase (acetylating) / methylmalonate-semialdehyde dehydrogenase: iolA (RHE_CH00731).
3-Oxopropanoate => Acetyl-CoA. 3-Oxopropanoate + CoA + NADP+ <=> Acetyl-CoA + CO2 + NADPH + H+ (R00706, EC 1.2.1.18). Catalysed by malonate-semialdehyde dehydrogenase (acetylating) / methylmalonate-semialdehyde dehydrogenase: iolA.
2-Dehydro-3-deoxy-D-gluconate => 2-Dehydro-3-deoxy-6-phospho-D-gluconate. ATP + 2-Dehydro-3-deoxy-D-gluconate <=> ADP + 2-Dehydro-3-deoxy-6-phospho-D-gluconate (R01541, EC 2.7.1.45). Catalysed by 2-dehydro-3-deoxygluconokinase: kdgK (RHE_CH03102).
Oxaloacetate => Phosphoenolpyruvate. ATP + Oxaloacetate <=> ADP + Phosphoenolpyruvate + CO2 (R00341, EC 4.1.1.49). Catalysed by phosphoenolpyruvate carboxykinase (ATP): pckA (RHE_CH00037).
Citrate <=> Isocitrate (R01324, EC 4.2.1.3). Catalysed by aconitate hydratase: acnA.
D-Ribose 5-phosphate <=> 5-Phospho-alpha-D-ribose 1-diphosphate. ATP + D-Ribose 5-phosphate <=> AMP + 5-Phospho-alpha-D-ribose 1-diphosphate (R01049, EC 2.7.6.1). Catalysed by ribose-phosphate pyrophosphokinase: prsAch (RHE_CH03023).
(Z)-But-2-ene-1,2,3-tricarboxylate <=> (2S,3R)-3-Hydroxybutane-1,2,3-tricarboxylate. (2S,3R)-3-Hydroxybutane-1,2,3-tricarboxylate <=> (Z)-But-2-ene-1,2,3-tricarboxylate + H2O (R04425, EC 4.2.1.99). Catalysed by aconitate hydratase A / 2-methylisocitrate dehydratase: acnA.
Pyruvate => Acetyl-CoA. Pyruvate + CoA + NAD+ <=> Acetyl-CoA + CO2 + NADH + H+ (R00209, EC 1.2.1.104). Catalysed by pyruvate dehydrogenase E1 component subunit alpha: pdhA1 (RHE_CH01933); pyruvate dehydrogenase E1 component subunit beta: pdhA2 (RHE_CH01934); dihydrolipoyl dehydrogenase: lpdAch1, lpdAch2, lpdAc; pyruvate dehydrogenase E2 component (dihydrolipoyllysine-residue acetyltransferase): pdhB (RHE_CH01935).
Butanoyl-CoA => Crotonoyl-CoA. Butanoyl-CoA + FAD <=> FADH2 + Crotonoyl-CoA (R01175, EC 1.3.8.1). Catalysed by butyryl-CoA dehydrogenase: RHE_PC00069.
(S)-3-Hydroxybutanoyl-CoA <=> Acetoacetyl-CoA. (S)-3-Hydroxybutanoyl-CoA + NADP+ <=> Acetoacetyl-CoA + NADPH + H+ (R01976, EC 1.1.1.157). Catalysed by 3-hydroxybutyryl-CoA dehydrogenase: hbdA (RHE_CH03794).
2-Oxoglutarate => Succinyl-CoA. 2-Oxoglutarate + CoA + NAD+ <=> Succinyl-CoA + CO2 + NADH + H+ (R08549, EC 1.2.1.105). Catalysed by 2-oxoglutarate dehydrogenase E1 component: sucA; dihydrolipoyl dehydrogenase: lpdAch1, lpdAch2, lpdAc; 2-oxoglutarate dehydrogenase E2 component (dihydrolipoamide succinyltransferase): sucB.
alpha-D-Glucose 6-phosphate <=> beta-D-Fructose 6-phosphate (R02740, EC 5.3.1.9). Catalysed by glucose-6-phosphate isomerase: pgi.
L-Serine => Ammonia + Pyruvate. L-Serine <=> Pyruvate + Ammonia (R00220, EC 4.3.1.17, 4.3.1.19). Catalysed by L-serine dehydratase: sda (RHE_CH02214); threonine dehydratase: ilvA (RHE_CH01759), RHE_CH02027, RHE_CH03537, RHE_PF00182; L-serine/L-threonine ammonia-lyase: RHE_CH04092.
Formate => CO2. Formate + NAD+ <=> H+ + CO2 + NADH (R00519, EC 1.17.1.9). Catalysed by formate dehydrogenase major subunit: fdsA (RHE_CH03857); formate dehydrogenase iron-sulfur subunit: fdsB (RHE_CH03858); formate dehydrogenase subunit delta: fdsD (RHE_CH03855); formate dehydrogenase subunit gamma: fdsG (RHE_CH03859).
D-Gluconic acid => 6-Phospho-D-gluconate. ATP + D-Gluconic acid <=> ADP + 6-Phospho-D-gluconate (R01737, EC 2.7.1.12). Catalysed by gluconokinase: gntK (RHE_CH00741), idnK (RHE_PC00145).
Formaldehyde => Formate. S-Formylglutathione + H2O <=> Formate + Glutathione (R00527, EC 3.1.2.12). Catalysed by S-formylglutathione hydrolase: RHE_PF00401.
Formaldehyde => Formate. Formaldehyde + NAD+ + H2O <=> Formate + NADH + H+ (R00604, EC 1.2.1.46). Catalysed by glutathione-independent formaldehyde dehydrogenase: RHE_PC00119.
Formaldehyde => Formate. Glutathione + Formaldehyde <=> S-(Hydroxymethyl)glutathione (R06982, EC 4.4.1.22). Catalysed by S-(hydroxymethyl)glutathione synthase: RHE_PF00400.
Formaldehyde => Formate. S-(Hydroxymethyl)glutathione + NAD+ <=> S-Formylglutathione + NADH + H+ (R06983, EC 1.1.1.284). Catalysed by S-(hydroxymethyl)glutathione dehydrogenase / alcohol dehydrogenase: adhCch (RHE_CH02227), RHE_PD00107, adhCf (RHE_PF00402).
D-Glucono-1,5-lactone => D-Gluconic acid. D-Glucono-1,5-lactone + H2O <=> D-Gluconic acid (R01519, EC 3.1.1.17). Catalysed by gluconolactonase: RHE_CH03704, RHE_PC00140, RHE_PF00485.

This pathway is Carbon metabolism - Rhizobium etli CFN 42.
KEGG pathway ret01200
Class: Pathway map

Carbon metabolism is the most basic aspect of life. This map presents an overall view of central carbon metabolism, where the number of carbons is shown for each compound denoted by a circle, excluding a cofactor (CoA, CoM, THF, or THMPT) that is replaced by an asterisk. The map contains carbon utilization pathways of glycolysis (map00010), pentose phosphate pathway (map00030), and citrate cycle (map00020), and six known carbon fixation pathways (map00710 and map00720) as well as some pathways of methane metabolism (map00680). The six carbon fixation pathways are: (1) reductive pentose phosphate cycle (Calvin cycle) in plants and cyanobacteria that perform oxygenic photosynthesis, (2) reductive citrate cycle in photosynthetic green sulfur bacteria and some chemolithoautotrophs, (3) 3-hydroxypropionate bi-cycle in photosynthetic green nonsulfur bacteria, two variants of 4-hydroxybutyrate pathways in Crenarchaeota called (4) hydroxypropionate-hydroxybutyrate cycle and (5) dicarboxylate-hydroxybutyrate cycle, and (6) reductive acetyl-CoA pathway in methanogenic bacteria.

Modules complete in this genome:
Serine biosynthesis, glycerate-3P => serine (M00020)
Cysteine biosynthesis, serine => cysteine (M00021)
Citrate cycle, second carbon oxidation, 2-oxoglutarate => oxaloacetate (M00011)
Glyoxylate cycle (M00012)
Glycolysis, core module involving three-carbon compounds (M00002)
Pentose phosphate pathway (Pentose phosphate cycle) (M00004)
PRPP biosynthesis, ribose-5P => PRPP (M00005)
Pentose phosphate pathway, oxidative phase, glucose-6P => ribulose-5P (M00006)
Pentose phosphate pathway, non-oxidative phase, fructose-6P => ribose-5P (M00007)
Entner-Doudoroff pathway, glucose-6P => glyceraldehyde-3P + pyruvate (M00008)
Propanoyl-CoA metabolism, propanoyl-CoA => succinyl-CoA (M00741)
Glycine cleavage system (M00621)
Pyruvate oxidation, pyruvate => acetyl-CoA (M00307)
CAM (Crassulacean acid metabolism), light (M00169)
